Pathway: Amino sugar and nucleotide sugar metabolism - Canis lupus dingo (dingo)
KEGG pathway clud00520
Organism: Canis lupus dingo (dingo) (Eukaryotes > Animals > Mammals > Carnivora)
Derived from the reference map by orthology, which does not show that the pathway is active here.
Class: Metabolism > Glycan biosynthesis and metabolism

UDP-GlcNAc biosynthesis, eukaryotes, Fru-6P => UDP-GlcNAc (module M00892, complete in this genome)
1. D-Fructose 6-phosphate => D-Glucosamine 6-phosphate. L-Glutamine + D-Fructose 6-phosphate <=> L-Glutamate + D-Glucosamine 6-phosphate (R00768, EC 2.6.1.16). Catalysed by glutamine---fructose-6-phosphate transaminase (isomerizing): GFPT2 (112659608), GFPT1 (112674056).
2. D-Glucosamine 6-phosphate => N-Acetyl-D-glucosamine 6-phosphate. Acetyl-CoA + D-Glucosamine 6-phosphate <=> CoA + N-Acetyl-D-glucosamine 6-phosphate (R02058, EC 2.3.1.4). Catalysed by glucosamine-phosphate N-acetyltransferase: GNPNAT1 (112656894).
3. N-Acetyl-D-glucosamine 6-phosphate <=> N-Acetyl-alpha-D-glucosamine 1-phosphate (R08193, EC 5.4.2.3). Catalysed by phosphoacetylglucosamine mutase: PGM3 (112658461).
4. N-Acetyl-alpha-D-glucosamine 1-phosphate => UDP-N-acetyl-alpha-D-glucosamine. UTP + N-Acetyl-alpha-D-glucosamine 1-phosphate <=> Diphosphate + UDP-N-acetyl-alpha-D-glucosamine (R00416, EC 2.7.7.23). Catalysed by UDP-N-acetylglucosamine/UDP-N-acetylgalactosamine diphosphorylase: UAP1 (112643055), 112677482, 112677483.

UDP-Glc biosynthesis, Glc => UDP-Glc (module M00549, complete in this genome)
1. alpha-D-Glucose => alpha-D-Glucose 6-phosphate. ATP + alpha-D-Glucose <=> ADP + alpha-D-Glucose 6-phosphate (R01786, EC 2.7.1.1, 2.7.1.2). Catalysed by hexokinase: HK3 (112651170), HKDC1 (112651623), HK1 (112651928), HK2 (112664264); glucokinase: GCK (112650698).
2. alpha-D-Glucose 6-phosphate <=> D-Glucose 1-phosphate. D-Glucose 1-phosphate <=> alpha-D-Glucose 6-phosphate (R00959, EC 5.4.2.2). Catalysed by phosphoglucomutase: PGM1 (112647157); phosphoglucomutase / phosphopentomutase: PGM2 (112653951).
3. D-Glucose 1-phosphate <=> UDP-glucose. UTP + D-Glucose 1-phosphate <=> Diphosphate + UDP-glucose (R00289, EC 2.7.7.9). Catalysed by UTP--glucose-1-phosphate uridylyltransferase: UGP2 (112673517).

GDP-Man biosynthesis, Man => GDP-Man (module M01015, complete in this genome)
1. D-Mannose => D-Mannose 6-phosphate. ATP + D-Mannose <=> ADP + D-Mannose 6-phosphate (R01326, EC 2.7.1.1). Catalysed by hexokinase: HK3, HKDC1, HK1, HK2.
2. D-Mannose 6-phosphate <=> D-Mannose 1-phosphate (R01818, EC 5.4.2.8). Catalysed by phosphomannomutase: PMM2 (112640393), PMM1 (112667055).
3. D-Mannose 1-phosphate <=> GDP-mannose. GTP + D-Mannose 1-phosphate <=> Diphosphate + GDP-mannose (R00885, EC 2.7.7.13). Catalysed by mannose-1-phosphate guanylyltransferase: GMPPA (112656422), GMPPB (112665796).

UDP-Gal biosynthesis, Gal => UDP-Gal (module M00554, complete in this genome)
1. alpha-D-Galactose => alpha-D-Galactose 1-phosphate. ATP + alpha-D-Galactose <=> ADP + alpha-D-Galactose 1-phosphate (R01092, EC 2.7.1.6). Catalysed by galactokinase: GALK1 (112672809).
2. alpha-D-Galactose 1-phosphate <=> UDP-alpha-D-galactose. UDP-glucose + alpha-D-Galactose 1-phosphate <=> D-Glucose 1-phosphate + UDP-alpha-D-galactose (R00955, EC 2.7.7.12). Catalysed by UDPglucose--hexose-1-phosphate uridylyltransferase: GALT (112650151).

GDP-L-Fuc biosynthesis, L-Fuc => GDP-L-Fuc (module M01001, complete in this genome)
1. L-Fucose => L-Fucose 1-phosphate. ATP + L-Fucose <=> ADP + L-Fucose 1-phosphate (R03161, EC 2.7.1.52). Catalysed by fucokinase: FCSK (112646619).
2. L-Fucose 1-phosphate <=> GDP-L-fucose. GTP + L-Fucose 1-phosphate <=> Diphosphate + GDP-L-fucose (R01951, EC 2.7.7.30). Catalysed by fucose-1-phosphate guanylyltransferase: FPGT (112641049).

UDP-Xyl/L-Ara biosynthesis, UDP-Glc => UDP-Xyl => UDP-L-Ala (module M00997, partly present)
1. UDP-glucose => UDP-glucuronate. UDP-glucose + H2O + 2 NAD+ <=> UDP-glucuronate + 2 NADH + 2 H+ (R00286, EC 1.1.1.22). Catalysed by UDPglucose 6-dehydrogenase: UGDH (112653136).
2. UDP-glucuronate => UDP-D-xylose. UDP-glucuronate <=> UDP-D-xylose + CO2 (R01384, EC 4.1.1.35). Catalysed by UDP-glucuronate decarboxylase: UXS1 (112669648).
3. UDP-D-xylose <=> UDP-L-arabinose. Reaction R01473. No gene is listed for this step.

Further reactions
N-Acetyl-alpha-D-galactosamine 1-phosphate <=> UDP-N-acetyl-D-galactosamine. UTP + N-Acetyl-alpha-D-galactosamine 1-phosphate <=> Diphosphate + UDP-N-acetyl-D-galactosamine (R10183, EC 2.7.7.83). Catalysed by UDP-N-acetylglucosamine/UDP-N-acetylgalactosamine diphosphorylase: UAP1, 112677482, 112677483.
N-Acetyl-D-glucosamine => N-Acetyl-D-glucosamine 6-phosphate. ATP + N-Acetyl-D-glucosamine <=> ADP + N-Acetyl-D-glucosamine 6-phosphate (R01201, EC 2.7.1.59). Catalysed by N-acetylglucosamine kinase: NAGK (112664187).
D-Fructose 6-phosphate <=> D-Mannose 6-phosphate. D-Mannose 6-phosphate <=> D-Fructose 6-phosphate (R00772, EC 5.3.1.8). Catalysed by mannose-6-phosphate isomerase: MPI (112675574).
UDP-glucose <=> UDP-alpha-D-galactose (R00291, EC 5.1.3.2). Catalysed by UDP-glucose 4-epimerase: GALE (112660513).
D-Glucosamine 6-phosphate => D-Fructose 6-phosphate. D-Glucosamine 6-phosphate + H2O <=> D-Fructose 6-phosphate + Ammonia (R00765, EC 3.5.99.6). Catalysed by glucosamine-6-phosphate deaminase: GNPDA2 (112652353), GNPDA1 (112659060).
Chitin => N-Acetyl-D-glucosamine. Chitin + H2O <=> N-Acetyl-D-glucosamine + Chitin (R01206, EC 3.2.1.14). Catalysed by chitinase: CHIA (112679082).
N-Acetyl-D-glucosamine <=> N-Acetyl-D-mannosamine (R01207, EC 5.1.3.8). Catalysed by N-acylglucosamine 2-epimerase: RENBP (112668375).
N-Acetyl-D-mannosamine => N-Acetyl-D-mannosamine 6-phosphate. ATP + N-Acetyl-D-mannosamine <=> ADP + N-Acetyl-D-mannosamine 6-phosphate (R02705, EC 2.7.1.60). Catalysed by bifunctional UDP-N-acetylglucosamine 2-epimerase / N-acetylmannosamine kinase: GNE (112649779).
N-Acetyl-D-glucosamine 6-phosphate => D-Glucosamine 6-phosphate. N-Acetyl-D-glucosamine 6-phosphate + H2O <=> D-Glucosamine 6-phosphate + Acetate (R02059, EC 3.5.1.25). Catalysed by N-acetylglucosamine-6-phosphate deacetylase: AMDHD2 (112640521).
D-Glucosamine => D-Glucosamine 6-phosphate. ATP + D-Glucosamine <=> ADP + D-Glucosamine 6-phosphate (R01961, EC 2.7.1.1). Catalysed by hexokinase: HK3, HKDC1, HK1, HK2.
Chitin => Chitobiose. Chitin + H2O <=> Chitobiose + Chitin (R02334, EC 3.2.1.14). Catalysed by chitinase: CHIA.
Chitobiose => N-Acetyl-D-glucosamine. Chitobiose + H2O <=> 2 N-Acetyl-D-glucosamine (R00022, EC 3.2.1.52). Catalysed by hexosaminidase: HEXB (112660490), HEXA (112675639).
alpha-D-Glucose 6-phosphate <=> beta-D-Fructose 6-phosphate (R02740, EC 5.3.1.9). Catalysed by glucose-6-phosphate isomerase: GPI (112645548), 112652708.
alpha-D-Glucose 6-phosphate <=> D-Fructose 6-phosphate (R13199, EC 5.3.1.9). Catalysed by glucose-6-phosphate isomerase: GPI, 112652708.
D-Fructose => D-Fructose 6-phosphate. ATP + D-Fructose <=> ADP + D-Fructose 6-phosphate (R00760, EC 2.7.1.1). Catalysed by hexokinase: HK3, HKDC1, HK1, HK2.
N-Acetyl-D-galactosamine => N-Acetyl-alpha-D-galactosamine 1-phosphate. N-Acetyl-D-galactosamine + ATP <=> N-Acetyl-alpha-D-galactosamine 1-phosphate + ADP (R08967, EC 2.7.1.157). Catalysed by N-acetylgalactosamine kinase: GALK2 (112675953).

Modules complete in this genome
UDP-Glc biosynthesis, Glc => UDP-Glc (M00549)
UDP-Gal biosynthesis, Gal => UDP-Gal (M00554)
UDP-GlcNAc biosynthesis, eukaryotes, Fru-6P => UDP-GlcNAc (M00892)
UDP-GlcNAc biosynthesis, GlcNAc => UDP-GlcNAc (M01003)
GDP-Man biosynthesis, Man => GDP-Man (M01015)
GDP-L-Fuc biosynthesis, L-Fuc => GDP-L-Fuc (M01001)
GDP-Man biosynthesis, Fru-6P => GDP-Man (M01000)
